A KEGG organism pathway
Organism: Treponema pallidum subsp. pallidum Sea 81-4 (Prokaryotes > Bacteria > Spirochaetota > Treponema)
Projected from a reference pathway through KEGG orthologs, so not all of it need apply to this organism.
Only part of this genome's gene assignments is listed here.

## Reactions
Hexadecanoic acid <=> Palmitoyl-CoA. ATP + Hexadecanoic acid + CoA <=> AMP + Palmitoyl-CoA + Diphosphate (R01280, EC 6.2.1.3). Catalysed by long-chain-fatty-acid---CoA ligase: TPSea814_000145.

The pathway described above: Fatty acid degradation - Treponema pallidum subsp. pallidum Sea 81-4
KEGG pathway tpas00071
Class: Metabolism > Lipid metabolism

## Modules complete in this genome
beta-Oxidation, acyl-CoA synthesis (M00086)
